One subsystem of SRR9220208.asm1 (Gibbons-Lab/2021_microbiome_course_data), a genome-scale metabolic model of an organism or community that the file does not name: 11 reactions and 8 genes.
The model file names no subsystems; reactions are grouped by the subsystem or pathway that their identifiers have in BiGG, VMH, KEGG or MetaCyc, so a group may be only a fragment of its pathway.

1. DGTP:pyruvate 2-O-phosphotransferase, cytosol, EC 2.7.1.40
   DGDP + H+ + Phosphoenolpyruvate → DGTP + Pyruvate  (cytosol)
   Genes: k141_88_18

2. AP3S
   ADP + ATP + 4 H+ → P1,P3-Bis(5-adenosyl) triphosphate + Diphosphate  (cytosol)
   Genes: k141_75_57

3. TPHAP
   H2O + P1,P3-Bis(5-adenosyl) triphosphate → ADP + AMP + 5 H+  (cytosol)

4. ATAH_1
   Allantoate + H2O ⇌ (-)-Ureidoglycolate + Urea  (cytosol)

5. Deoxyguanosine kinase, EC 2.7.1.113, 2.7.1.145, 2.7.1.74
   ATP + Deoxyguanosine → ADP + DGMP + H+  (cytosol)
   Genes: k141_56_147

6. GDPDPKE
   ATP + GTP + 6 H+ → AMP + PppGpp  (cytosol)
   Genes: k141_86_7

7. GDTPR
   H2O + PppGpp → 8 H+ + Phosphate + Guanosine 3',5'-bis(diphosphate)  (cytosol)
   Genes: k141_21_13

8. PPGPPDPE
   H2O + PppGpp → GTP + 7 H+ + Diphosphate  (cytosol)
   Genes: k141_86_7

9. Ribosylpyrimidine nucleosidase, EC 3.2.2.1, 3.2.2.8
   Guanosine + H2O → Guanine + D-Ribose  (cytosol)
   Genes: k141_51_3

10. Nucleoside diphosphate kinase  ATPIDP, EC 2.7.4.6
   ATP + IDP ⇌ ADP + ITP  (cytosol)
   Genes: k141_82_177 or k141_87_27

11. DATP:pyruvate O2-phosphotransferase Purine metabolism EC:2.7.1.40
   DADP + H+ + Phosphoenolpyruvate → DATP + Pyruvate  (cytosol)
   Genes: k141_88_18

Subsystem: Purine metabolism